Transport in an organism or community that the file does not name (part 100 of 102)
Subsystem of modelKMX_Amylase (edkerk/pcSecYeastSpecies), a genome-scale metabolic model of an organism or community that the file does not name. It holds 21476 reactions and 269 genes.
The model file names no subsystems; reactions are grouped by the subsystem or pathway that their identifiers have in BiGG, VMH, KEGG or MetaCyc, so a group may be only a fragment of its pathway.

- KLMA_30001_folding [cell envelope] => r 1490 12 rvs complex [cytoplasm]. r_1490_12_rvs_complex_formation, no gene assigned.
- KLMA_50001_folding [cell envelope] => r 1490 13 rvs complex [cytoplasm]. r_1490_13_rvs_complex_formation, no gene assigned.
- KLMA_60558_folding [cell envelope] => r 1490 15 rvs complex [cytoplasm]. r_1490_15_rvs_complex_formation, no gene assigned.
- KLMA_70001_folding [cell envelope] => r 1490 16 rvs complex [cytoplasm]. r_1490_16_rvs_complex_formation, no gene assigned.
- KLMA_30093_folding [cell envelope] => r 1490 17 fwd complex [cytoplasm]. r_1490_17_fwd_complex_formation, no gene assigned.
- KLMA_30093_folding [cell envelope] => r 1490 17 rvs complex [cytoplasm]. r_1490_17_rvs_complex_formation, no gene assigned.
- KLMA_20795_folding [cell envelope] => r 1490 18 fwd complex [cytoplasm]. r_1490_18_fwd_complex_formation, no gene assigned.
- KLMA_20795_folding [cell envelope] => r 1490 18 rvs complex [cytoplasm]. r_1490_18_rvs_complex_formation, no gene assigned.
- KLMA_50233_folding [cell envelope] => r 1490 19 fwd complex [cytoplasm]. r_1490_19_fwd_complex_formation, no gene assigned.
- KLMA_50233_folding [cell envelope] => r 1490 19 rvs complex [cytoplasm]. r_1490_19_rvs_complex_formation, no gene assigned.
- KLMA_70354_folding [cell envelope] => r 1490 1 fwd complex [cytoplasm]. r_1490_1_fwd_complex_formation, no gene assigned.
- KLMA_70354_folding [cell envelope] => r 1490 1 rvs complex [cytoplasm]. r_1490_1_rvs_complex_formation, no gene assigned.
- KLMA_50433_folding [cell envelope] => r 1490 21 fwd complex [cytoplasm]. r_1490_21_fwd_complex_formation, no gene assigned.
- KLMA_50433_folding [cell envelope] => r 1490 21 rvs complex [cytoplasm]. r_1490_21_rvs_complex_formation, no gene assigned.
- KLMA_40096_folding [cell envelope] => r 1490 22 fwd complex [cytoplasm]. r_1490_22_fwd_complex_formation, no gene assigned.
- KLMA_40096_folding [cell envelope] => r 1490 22 rvs complex [cytoplasm]. r_1490_22_rvs_complex_formation, no gene assigned.
- KLMA_20544_folding [cell envelope] => r 1490 23 fwd complex [cytoplasm]. r_1490_23_fwd_complex_formation, no gene assigned.
- KLMA_20544_folding [cell envelope] => r 1490 23 rvs complex [cytoplasm]. r_1490_23_rvs_complex_formation, no gene assigned.
- KLMA_20151_folding [cell envelope] => r 1490 24 fwd complex [cytoplasm]. r_1490_24_fwd_complex_formation, no gene assigned.
- KLMA_20151_folding [cell envelope] => r 1490 24 rvs complex [cytoplasm]. r_1490_24_rvs_complex_formation, no gene assigned.
- KLMA_40084_folding [cell envelope] => r 1490 25 fwd complex [cytoplasm]. r_1490_25_fwd_complex_formation, no gene assigned.
- KLMA_40084_folding [cell envelope] => r 1490 25 rvs complex [cytoplasm]. r_1490_25_rvs_complex_formation, no gene assigned.
- KLMA_50139_folding [cell envelope] => r 1490 26 fwd complex [cytoplasm]. r_1490_26_fwd_complex_formation, no gene assigned.
- KLMA_50139_folding [cell envelope] => r 1490 26 rvs complex [cytoplasm]. r_1490_26_rvs_complex_formation, no gene assigned.
- KLMA_80068_folding [cell envelope] => r 1490 27 fwd complex [cytoplasm]. r_1490_27_fwd_complex_formation, no gene assigned.
- KLMA_80068_folding [cell envelope] => r 1490 27 rvs complex [cytoplasm]. r_1490_27_rvs_complex_formation, no gene assigned.
- KLMA_80174_folding [cell envelope] => r 1490 2 fwd complex [cytoplasm]. r_1490_2_fwd_complex_formation, no gene assigned.
- KLMA_80174_folding [cell envelope] => r 1490 2 rvs complex [cytoplasm]. r_1490_2_rvs_complex_formation, no gene assigned.
- KLMA_10789_folding [cell envelope] => r 1490 7 fwd complex [cytoplasm]. r_1490_7_fwd_complex_formation, no gene assigned.
- KLMA_10789_folding [cell envelope] => r 1490 7 rvs complex [cytoplasm]. r_1490_7_rvs_complex_formation, no gene assigned.
- KLMA_60531_folding [cell envelope] => r 1490 8 fwd complex [cytoplasm]. r_1490_8_fwd_complex_formation, no gene assigned.
- KLMA_60531_folding [cell envelope] => r 1490 8 rvs complex [cytoplasm]. r_1490_8_rvs_complex_formation, no gene assigned.
- KLMA_70354_folding [cell envelope] => r 1491 1 fwd complex [cytoplasm]. r_1491_1_fwd_complex_formation, no gene assigned.
- KLMA_70354_folding [cell envelope] => r 1491 1 rvs complex [cytoplasm]. r_1491_1_rvs_complex_formation, no gene assigned.
- KLMA_60531_folding [cell envelope] => r 1491 2 fwd complex [cytoplasm]. r_1491_2_fwd_complex_formation, no gene assigned.
- KLMA_60531_folding [cell envelope] => r 1491 2 rvs complex [cytoplasm]. r_1491_2_rvs_complex_formation, no gene assigned.
- KLMA_30093_folding [cell envelope] => r 1491 3 fwd complex [cytoplasm]. r_1491_3_fwd_complex_formation, no gene assigned.
- KLMA_30093_folding [cell envelope] => r 1491 3 rvs complex [cytoplasm]. r_1491_3_rvs_complex_formation, no gene assigned.
- KLMA_20795_folding [cell envelope] => r 1491 4 fwd complex [cytoplasm]. r_1491_4_fwd_complex_formation, no gene assigned.
- KLMA_20795_folding [cell envelope] => r 1491 4 rvs complex [cytoplasm]. r_1491_4_rvs_complex_formation, no gene assigned.
- KLMA_50433_folding [cell envelope] => r 1491 5 fwd complex [cytoplasm]. r_1491_5_fwd_complex_formation, no gene assigned.
- KLMA_50433_folding [cell envelope] => r 1491 5 rvs complex [cytoplasm]. r_1491_5_rvs_complex_formation, no gene assigned.
- KLMA_80068_folding [cell envelope] => r 1491 6 fwd complex [cytoplasm]. r_1491_6_fwd_complex_formation, no gene assigned.
- KLMA_80068_folding [cell envelope] => r 1491 6 rvs complex [cytoplasm]. r_1491_6_rvs_complex_formation, no gene assigned.
- KLMA_40096_folding [cell envelope] => r 1492 10 fwd complex [cytoplasm]. r_1492_10_fwd_complex_formation, no gene assigned.
- KLMA_40096_folding [cell envelope] => r 1492 10 rvs complex [cytoplasm]. r_1492_10_rvs_complex_formation, no gene assigned.
- KLMA_20544_folding [cell envelope] => r 1492 11 fwd complex [cytoplasm]. r_1492_11_fwd_complex_formation, no gene assigned.
- KLMA_20544_folding [cell envelope] => r 1492 11 rvs complex [cytoplasm]. r_1492_11_rvs_complex_formation, no gene assigned.
- KLMA_20151_folding [cell envelope] => r 1492 12 fwd complex [cytoplasm]. r_1492_12_fwd_complex_formation, no gene assigned.
- KLMA_20151_folding [cell envelope] => r 1492 12 rvs complex [cytoplasm]. r_1492_12_rvs_complex_formation, no gene assigned.
- KLMA_40084_folding [cell envelope] => r 1492 13 fwd complex [cytoplasm]. r_1492_13_fwd_complex_formation, no gene assigned.
- KLMA_40084_folding [cell envelope] => r 1492 13 rvs complex [cytoplasm]. r_1492_13_rvs_complex_formation, no gene assigned.
- KLMA_50139_folding [cell envelope] => r 1492 14 fwd complex [cytoplasm]. r_1492_14_fwd_complex_formation, no gene assigned.
- KLMA_50139_folding [cell envelope] => r 1492 14 rvs complex [cytoplasm]. r_1492_14_rvs_complex_formation, no gene assigned.
- KLMA_80071_folding [cell envelope] => r 1492 6 fwd complex [cytoplasm]. r_1492_6_fwd_complex_formation, no gene assigned.
- KLMA_80071_folding [cell envelope] => r 1492 6 rvs complex [cytoplasm]. r_1492_6_rvs_complex_formation, no gene assigned.
- KLMA_50233_folding [cell envelope] => r 1492 8 fwd complex [cytoplasm]. r_1492_8_fwd_complex_formation, no gene assigned.
- KLMA_50233_folding [cell envelope] => r 1492 8 rvs complex [cytoplasm]. r_1492_8_rvs_complex_formation, no gene assigned.
- KLMA_30001_folding [cell envelope] => r 1493 10 fwd complex [cytoplasm]. r_1493_10_fwd_complex_formation, no gene assigned.
- KLMA_30001_folding [cell envelope] => r 1493 10 rvs complex [cytoplasm]. r_1493_10_rvs_complex_formation, no gene assigned.
- KLMA_50001_folding [cell envelope] => r 1493 11 fwd complex [cytoplasm]. r_1493_11_fwd_complex_formation, no gene assigned.
- KLMA_50001_folding [cell envelope] => r 1493 11 rvs complex [cytoplasm]. r_1493_11_rvs_complex_formation, no gene assigned.
- KLMA_60558_folding [cell envelope] => r 1493 13 fwd complex [cytoplasm]. r_1493_13_fwd_complex_formation, no gene assigned.
- KLMA_60558_folding [cell envelope] => r 1493 13 rvs complex [cytoplasm]. r_1493_13_rvs_complex_formation, no gene assigned.
- KLMA_70001_folding [cell envelope] => r 1493 14 fwd complex [cytoplasm]. r_1493_14_fwd_complex_formation, no gene assigned.
- KLMA_70001_folding [cell envelope] => r 1493 14 rvs complex [cytoplasm]. r_1493_14_rvs_complex_formation, no gene assigned.
- KLMA_50233_folding [cell envelope] => r 1493 15 fwd complex [cytoplasm]. r_1493_15_fwd_complex_formation, no gene assigned.
- KLMA_50233_folding [cell envelope] => r 1493 15 rvs complex [cytoplasm]. r_1493_15_rvs_complex_formation, no gene assigned.
- KLMA_40096_folding [cell envelope] => r 1493 17 fwd complex [cytoplasm]. r_1493_17_fwd_complex_formation, no gene assigned.
- KLMA_40096_folding [cell envelope] => r 1493 17 rvs complex [cytoplasm]. r_1493_17_rvs_complex_formation, no gene assigned.
- KLMA_20544_folding [cell envelope] => r 1493 18 fwd complex [cytoplasm]. r_1493_18_fwd_complex_formation, no gene assigned.
- KLMA_20544_folding [cell envelope] => r 1493 18 rvs complex [cytoplasm]. r_1493_18_rvs_complex_formation, no gene assigned.
- KLMA_20151_folding [cell envelope] => r 1493 19 fwd complex [cytoplasm]. r_1493_19_fwd_complex_formation, no gene assigned.
- KLMA_20151_folding [cell envelope] => r 1493 19 rvs complex [cytoplasm]. r_1493_19_rvs_complex_formation, no gene assigned.
- KLMA_80174_folding [cell envelope] => r 1493 1 fwd complex [cytoplasm]. r_1493_1_fwd_complex_formation, no gene assigned.
- KLMA_80174_folding [cell envelope] => r 1493 1 rvs complex [cytoplasm]. r_1493_1_rvs_complex_formation, no gene assigned.
- KLMA_40084_folding [cell envelope] => r 1493 20 fwd complex [cytoplasm]. r_1493_20_fwd_complex_formation, no gene assigned.
- KLMA_40084_folding [cell envelope] => r 1493 20 rvs complex [cytoplasm]. r_1493_20_rvs_complex_formation, no gene assigned.
- KLMA_50139_folding [cell envelope] => r 1493 21 fwd complex [cytoplasm]. r_1493_21_fwd_complex_formation, no gene assigned.
- KLMA_50139_folding [cell envelope] => r 1493 21 rvs complex [cytoplasm]. r_1493_21_rvs_complex_formation, no gene assigned.
- KLMA_10789_folding [cell envelope] => r 1493 6 fwd complex [cytoplasm]. r_1493_6_fwd_complex_formation, no gene assigned.
- KLMA_10789_folding [cell envelope] => r 1493 6 rvs complex [cytoplasm]. r_1493_6_rvs_complex_formation, no gene assigned.
- KLMA_80071_folding [cell envelope] => r 1493 8 fwd complex [cytoplasm]. r_1493_8_fwd_complex_formation, no gene assigned.
- KLMA_80071_folding [cell envelope] => r 1493 8 rvs complex [cytoplasm]. r_1493_8_rvs_complex_formation, no gene assigned.
- KLMA_10009_folding [cell envelope] => r 1493 9 fwd complex [cytoplasm]. r_1493_9_fwd_complex_formation, no gene assigned.
- KLMA_10009_folding [cell envelope] => r 1493 9 rvs complex [cytoplasm]. r_1493_9_rvs_complex_formation, no gene assigned.
- KLMA_30001_folding [cell envelope] => r 1494 10 fwd complex [cytoplasm]. r_1494_10_fwd_complex_formation, no gene assigned.
- KLMA_30001_folding [cell envelope] => r 1494 10 rvs complex [cytoplasm]. r_1494_10_rvs_complex_formation, no gene assigned.
- KLMA_50001_folding [cell envelope] => r 1494 11 fwd complex [cytoplasm]. r_1494_11_fwd_complex_formation, no gene assigned.
- KLMA_50001_folding [cell envelope] => r 1494 11 rvs complex [cytoplasm]. r_1494_11_rvs_complex_formation, no gene assigned.
- KLMA_60558_folding [cell envelope] => r 1494 13 fwd complex [cytoplasm]. r_1494_13_fwd_complex_formation, no gene assigned.
- KLMA_60558_folding [cell envelope] => r 1494 13 rvs complex [cytoplasm]. r_1494_13_rvs_complex_formation, no gene assigned.
- KLMA_70001_folding [cell envelope] => r 1494 14 fwd complex [cytoplasm]. r_1494_14_fwd_complex_formation, no gene assigned.
- KLMA_70001_folding [cell envelope] => r 1494 14 rvs complex [cytoplasm]. r_1494_14_rvs_complex_formation, no gene assigned.
- KLMA_50233_folding [cell envelope] => r 1494 15 fwd complex [cytoplasm]. r_1494_15_fwd_complex_formation, no gene assigned.
- KLMA_50233_folding [cell envelope] => r 1494 15 rvs complex [cytoplasm]. r_1494_15_rvs_complex_formation, no gene assigned.
- KLMA_40096_folding [cell envelope] => r 1494 17 fwd complex [cytoplasm]. r_1494_17_fwd_complex_formation, no gene assigned.
- KLMA_40096_folding [cell envelope] => r 1494 17 rvs complex [cytoplasm]. r_1494_17_rvs_complex_formation, no gene assigned.
- KLMA_20544_folding [cell envelope] => r 1494 18 fwd complex [cytoplasm]. r_1494_18_fwd_complex_formation, no gene assigned.
- KLMA_20544_folding [cell envelope] => r 1494 18 rvs complex [cytoplasm]. r_1494_18_rvs_complex_formation, no gene assigned.
- KLMA_20151_folding [cell envelope] => r 1494 19 fwd complex [cytoplasm]. r_1494_19_fwd_complex_formation, no gene assigned.
- KLMA_20151_folding [cell envelope] => r 1494 19 rvs complex [cytoplasm]. r_1494_19_rvs_complex_formation, no gene assigned.
- KLMA_80174_folding [cell envelope] => r 1494 1 fwd complex [cytoplasm]. r_1494_1_fwd_complex_formation, no gene assigned.
- KLMA_80174_folding [cell envelope] => r 1494 1 rvs complex [cytoplasm]. r_1494_1_rvs_complex_formation, no gene assigned.
- KLMA_40084_folding [cell envelope] => r 1494 20 fwd complex [cytoplasm]. r_1494_20_fwd_complex_formation, no gene assigned.
- KLMA_40084_folding [cell envelope] => r 1494 20 rvs complex [cytoplasm]. r_1494_20_rvs_complex_formation, no gene assigned.
- KLMA_50139_folding [cell envelope] => r 1494 21 fwd complex [cytoplasm]. r_1494_21_fwd_complex_formation, no gene assigned.
- KLMA_50139_folding [cell envelope] => r 1494 21 rvs complex [cytoplasm]. r_1494_21_rvs_complex_formation, no gene assigned.
- KLMA_10789_folding [cell envelope] => r 1494 6 fwd complex [cytoplasm]. r_1494_6_fwd_complex_formation, no gene assigned.
- KLMA_10789_folding [cell envelope] => r 1494 6 rvs complex [cytoplasm]. r_1494_6_rvs_complex_formation, no gene assigned.
- KLMA_80071_folding [cell envelope] => r 1494 8 fwd complex [cytoplasm]. r_1494_8_fwd_complex_formation, no gene assigned.
- KLMA_80071_folding [cell envelope] => r 1494 8 rvs complex [cytoplasm]. r_1494_8_rvs_complex_formation, no gene assigned.
- KLMA_10009_folding [cell envelope] => r 1494 9 fwd complex [cytoplasm]. r_1494_9_fwd_complex_formation, no gene assigned.
- KLMA_10009_folding [cell envelope] => r 1494 9 rvs complex [cytoplasm]. r_1494_9_rvs_complex_formation, no gene assigned.
- KLMA_80068_folding [cell envelope] => r 1495 10 fwd complex [cytoplasm]. r_1495_10_fwd_complex_formation, no gene assigned.
- KLMA_80068_folding [cell envelope] => r 1495 10 rvs complex [cytoplasm]. r_1495_10_rvs_complex_formation, no gene assigned.
- KLMA_70354_folding [cell envelope] => r 1495 1 fwd complex [cytoplasm]. r_1495_1_fwd_complex_formation, no gene assigned.
- KLMA_70354_folding [cell envelope] => r 1495 1 rvs complex [cytoplasm]. r_1495_1_rvs_complex_formation, no gene assigned.
- KLMA_60531_folding [cell envelope] => r 1495 2 fwd complex [cytoplasm]. r_1495_2_fwd_complex_formation, no gene assigned.
- KLMA_60531_folding [cell envelope] => r 1495 2 rvs complex [cytoplasm]. r_1495_2_rvs_complex_formation, no gene assigned.
- KLMA_60041_folding [cell envelope] => r 1495 4 fwd complex [cytoplasm]. r_1495_4_fwd_complex_formation, no gene assigned.
- KLMA_60041_folding [cell envelope] => r 1495 4 rvs complex [cytoplasm]. r_1495_4_rvs_complex_formation, no gene assigned.
- KLMA_30093_folding [cell envelope] => r 1495 5 fwd complex [cytoplasm]. r_1495_5_fwd_complex_formation, no gene assigned.
- KLMA_30093_folding [cell envelope] => r 1495 5 rvs complex [cytoplasm]. r_1495_5_rvs_complex_formation, no gene assigned.
- KLMA_20795_folding [cell envelope] => r 1495 6 fwd complex [cytoplasm]. r_1495_6_fwd_complex_formation, no gene assigned.
- KLMA_20795_folding [cell envelope] => r 1495 6 rvs complex [cytoplasm]. r_1495_6_rvs_complex_formation, no gene assigned.
- KLMA_20485_folding [cell envelope] => r 1495 7 fwd complex [cytoplasm]. r_1495_7_fwd_complex_formation, no gene assigned.
- KLMA_20485_folding [cell envelope] => r 1495 7 rvs complex [cytoplasm]. r_1495_7_rvs_complex_formation, no gene assigned.
- KLMA_50433_folding [cell envelope] => r 1495 9 fwd complex [cytoplasm]. r_1495_9_fwd_complex_formation, no gene assigned.
- KLMA_50433_folding [cell envelope] => r 1495 9 rvs complex [cytoplasm]. r_1495_9_rvs_complex_formation, no gene assigned.
- KLMA_80068_folding [cell envelope] => r 1496 10 fwd complex [cytoplasm]. r_1496_10_fwd_complex_formation, no gene assigned.
- KLMA_80068_folding [cell envelope] => r 1496 10 rvs complex [cytoplasm]. r_1496_10_rvs_complex_formation, no gene assigned.
- KLMA_70354_folding [cell envelope] => r 1496 1 fwd complex [cytoplasm]. r_1496_1_fwd_complex_formation, no gene assigned.
- KLMA_70354_folding [cell envelope] => r 1496 1 rvs complex [cytoplasm]. r_1496_1_rvs_complex_formation, no gene assigned.
- KLMA_60531_folding [cell envelope] => r 1496 2 fwd complex [cytoplasm]. r_1496_2_fwd_complex_formation, no gene assigned.
- KLMA_60531_folding [cell envelope] => r 1496 2 rvs complex [cytoplasm]. r_1496_2_rvs_complex_formation, no gene assigned.
- KLMA_60041_folding [cell envelope] => r 1496 4 fwd complex [cytoplasm]. r_1496_4_fwd_complex_formation, no gene assigned.
- KLMA_60041_folding [cell envelope] => r 1496 4 rvs complex [cytoplasm]. r_1496_4_rvs_complex_formation, no gene assigned.
- KLMA_30093_folding [cell envelope] => r 1496 5 fwd complex [cytoplasm]. r_1496_5_fwd_complex_formation, no gene assigned.
- KLMA_30093_folding [cell envelope] => r 1496 5 rvs complex [cytoplasm]. r_1496_5_rvs_complex_formation, no gene assigned.
- KLMA_20795_folding [cell envelope] => r 1496 6 fwd complex [cytoplasm]. r_1496_6_fwd_complex_formation, no gene assigned.
- KLMA_20795_folding [cell envelope] => r 1496 6 rvs complex [cytoplasm]. r_1496_6_rvs_complex_formation, no gene assigned.
- KLMA_20485_folding [cell envelope] => r 1496 7 fwd complex [cytoplasm]. r_1496_7_fwd_complex_formation, no gene assigned.
- KLMA_20485_folding [cell envelope] => r 1496 7 rvs complex [cytoplasm]. r_1496_7_rvs_complex_formation, no gene assigned.
- KLMA_20592_folding [cell envelope] => r 1496 8 fwd complex [cytoplasm]. r_1496_8_fwd_complex_formation, no gene assigned.
- KLMA_20592_folding [cell envelope] => r 1496 8 rvs complex [cytoplasm]. r_1496_8_rvs_complex_formation, no gene assigned.
- KLMA_50433_folding [cell envelope] => r 1496 9 fwd complex [cytoplasm]. r_1496_9_fwd_complex_formation, no gene assigned.
- KLMA_50433_folding [cell envelope] => r 1496 9 rvs complex [cytoplasm]. r_1496_9_rvs_complex_formation, no gene assigned.
- KLMA_10789_folding [cell envelope] => r 1497 1 fwd complex [cytoplasm]. r_1497_1_fwd_complex_formation, no gene assigned.
- KLMA_10789_folding [cell envelope] => r 1497 1 rvs complex [cytoplasm]. r_1497_1_rvs_complex_formation, no gene assigned.
- KLMA_50233_folding [cell envelope] => r 1497 2 fwd complex [cytoplasm]. r_1497_2_fwd_complex_formation, no gene assigned.
- KLMA_50233_folding [cell envelope] => r 1497 2 rvs complex [cytoplasm]. r_1497_2_rvs_complex_formation, no gene assigned.
- KLMA_40096_folding [cell envelope] => r 1497 3 fwd complex [cytoplasm]. r_1497_3_fwd_complex_formation, no gene assigned.
- KLMA_40096_folding [cell envelope] => r 1497 3 rvs complex [cytoplasm]. r_1497_3_rvs_complex_formation, no gene assigned.
- KLMA_20544_folding [cell envelope] => r 1497 4 fwd complex [cytoplasm]. r_1497_4_fwd_complex_formation, no gene assigned.
- KLMA_20544_folding [cell envelope] => r 1497 4 rvs complex [cytoplasm]. r_1497_4_rvs_complex_formation, no gene assigned.
- KLMA_10789_folding [cell envelope] => r 1499 1 fwd complex [cytoplasm]. r_1499_1_fwd_complex_formation, no gene assigned.
- KLMA_10789_folding [cell envelope] => r 1499 1 rvs complex [cytoplasm]. r_1499_1_rvs_complex_formation, no gene assigned.
- KLMA_50233_folding [cell envelope] => r 1499 2 fwd complex [cytoplasm]. r_1499_2_fwd_complex_formation, no gene assigned.
- KLMA_50233_folding [cell envelope] => r 1499 2 rvs complex [cytoplasm]. r_1499_2_rvs_complex_formation, no gene assigned.
- KLMA_40096_folding [cell envelope] => r 1499 3 fwd complex [cytoplasm]. r_1499_3_fwd_complex_formation, no gene assigned.
- KLMA_40096_folding [cell envelope] => r 1499 3 rvs complex [cytoplasm]. r_1499_3_rvs_complex_formation, no gene assigned.
- KLMA_20544_folding [cell envelope] => r 1499 4 fwd complex [cytoplasm]. r_1499_4_fwd_complex_formation, no gene assigned.
- KLMA_20544_folding [cell envelope] => r 1499 4 rvs complex [cytoplasm]. r_1499_4_rvs_complex_formation, no gene assigned.
- KLMA_20795_folding [cell envelope] => r 1500 1 fwd complex [cytoplasm]. r_1500_1_fwd_complex_formation, no gene assigned.
- KLMA_20795_folding [cell envelope] => r 1500 1 rvs complex [cytoplasm]. r_1500_1_rvs_complex_formation, no gene assigned.
- KLMA_20485_folding [cell envelope] => r 1500 2 fwd complex [cytoplasm]. r_1500_2_fwd_complex_formation, no gene assigned.
- KLMA_20485_folding [cell envelope] => r 1500 2 rvs complex [cytoplasm]. r_1500_2_rvs_complex_formation, no gene assigned.
- KLMA_30073_folding [cell envelope] => r 1501 2 fwd complex [cytoplasm]. r_1501_2_fwd_complex_formation, no gene assigned.
- KLMA_30073_folding [cell envelope] => r 1501 2 rvs complex [cytoplasm]. r_1501_2_rvs_complex_formation, no gene assigned.
- KLMA_60531_folding [cell envelope] => r 1504 1 fwd complex [cytoplasm]. r_1504_1_fwd_complex_formation, no gene assigned.
- KLMA_60531_folding [cell envelope] => r 1504 1 rvs complex [cytoplasm]. r_1504_1_rvs_complex_formation, no gene assigned.
- KLMA_30093_folding [cell envelope] => r 1504 2 fwd complex [cytoplasm]. r_1504_2_fwd_complex_formation, no gene assigned.
- KLMA_30093_folding [cell envelope] => r 1504 2 rvs complex [cytoplasm]. r_1504_2_rvs_complex_formation, no gene assigned.
- KLMA_20795_folding [cell envelope] => r 1504 3 fwd complex [cytoplasm]. r_1504_3_fwd_complex_formation, no gene assigned.
- KLMA_20795_folding [cell envelope] => r 1504 3 rvs complex [cytoplasm]. r_1504_3_rvs_complex_formation, no gene assigned.
- KLMA_20485_folding [cell envelope] => r 1504 4 fwd complex [cytoplasm]. r_1504_4_fwd_complex_formation, no gene assigned.
- KLMA_20485_folding [cell envelope] => r 1504 4 rvs complex [cytoplasm]. r_1504_4_rvs_complex_formation, no gene assigned.
- KLMA_50433_folding [cell envelope] => r 1504 5 fwd complex [cytoplasm]. r_1504_5_fwd_complex_formation, no gene assigned.
- KLMA_50433_folding [cell envelope] => r 1504 5 rvs complex [cytoplasm]. r_1504_5_rvs_complex_formation, no gene assigned.
- KLMA_60531_folding [cell envelope] => r 1505 1 fwd complex [cytoplasm]. r_1505_1_fwd_complex_formation, no gene assigned.
- KLMA_60531_folding [cell envelope] => r 1505 1 rvs complex [cytoplasm]. r_1505_1_rvs_complex_formation, no gene assigned.
- KLMA_30093_folding [cell envelope] => r 1505 2 fwd complex [cytoplasm]. r_1505_2_fwd_complex_formation, no gene assigned.
- KLMA_30093_folding [cell envelope] => r 1505 2 rvs complex [cytoplasm]. r_1505_2_rvs_complex_formation, no gene assigned.
- KLMA_20795_folding [cell envelope] => r 1505 3 fwd complex [cytoplasm]. r_1505_3_fwd_complex_formation, no gene assigned.
- KLMA_20795_folding [cell envelope] => r 1505 3 rvs complex [cytoplasm]. r_1505_3_rvs_complex_formation, no gene assigned.
- KLMA_20485_folding [cell envelope] => r 1505 4 fwd complex [cytoplasm]. r_1505_4_fwd_complex_formation, no gene assigned.
- KLMA_20485_folding [cell envelope] => r 1505 4 rvs complex [cytoplasm]. r_1505_4_rvs_complex_formation, no gene assigned.
- KLMA_50433_folding [cell envelope] => r 1505 5 fwd complex [cytoplasm]. r_1505_5_fwd_complex_formation, no gene assigned.
- KLMA_50433_folding [cell envelope] => r 1505 5 rvs complex [cytoplasm]. r_1505_5_rvs_complex_formation, no gene assigned.
- KLMA_10789_folding [cell envelope] => r 1506 1 fwd complex [cytoplasm]. r_1506_1_fwd_complex_formation, no gene assigned.
- KLMA_10789_folding [cell envelope] => r 1506 1 rvs complex [cytoplasm]. r_1506_1_rvs_complex_formation, no gene assigned.
- KLMA_50233_folding [cell envelope] => r 1506 2 fwd complex [cytoplasm]. r_1506_2_fwd_complex_formation, no gene assigned.
- KLMA_50233_folding [cell envelope] => r 1506 2 rvs complex [cytoplasm]. r_1506_2_rvs_complex_formation, no gene assigned.
- KLMA_40096_folding [cell envelope] => r 1506 3 fwd complex [cytoplasm]. r_1506_3_fwd_complex_formation, no gene assigned.
- KLMA_40096_folding [cell envelope] => r 1506 3 rvs complex [cytoplasm]. r_1506_3_rvs_complex_formation, no gene assigned.
- KLMA_20544_folding [cell envelope] => r 1506 4 fwd complex [cytoplasm]. r_1506_4_fwd_complex_formation, no gene assigned.
- KLMA_20544_folding [cell envelope] => r 1506 4 rvs complex [cytoplasm]. r_1506_4_rvs_complex_formation, no gene assigned.
- KLMA_60531_folding [cell envelope] => r 1507 1 fwd complex [cytoplasm]. r_1507_1_fwd_complex_formation, no gene assigned.
- KLMA_60531_folding [cell envelope] => r 1507 1 rvs complex [cytoplasm]. r_1507_1_rvs_complex_formation, no gene assigned.
- KLMA_30093_folding [cell envelope] => r 1507 2 fwd complex [cytoplasm]. r_1507_2_fwd_complex_formation, no gene assigned.
- KLMA_30093_folding [cell envelope] => r 1507 2 rvs complex [cytoplasm]. r_1507_2_rvs_complex_formation, no gene assigned.
- KLMA_20592_folding [cell envelope] => r 1507 3 fwd complex [cytoplasm]. r_1507_3_fwd_complex_formation, no gene assigned.
- KLMA_20592_folding [cell envelope] => r 1507 3 rvs complex [cytoplasm]. r_1507_3_rvs_complex_formation, no gene assigned.
- KLMA_80068_folding [cell envelope] => r 1507 5 fwd complex [cytoplasm]. r_1507_5_fwd_complex_formation, no gene assigned.
- KLMA_80068_folding [cell envelope] => r 1507 5 rvs complex [cytoplasm]. r_1507_5_rvs_complex_formation, no gene assigned.
- KLMA_60531_folding [cell envelope] => r 1508 1 fwd complex [cytoplasm]. r_1508_1_fwd_complex_formation, no gene assigned.
- KLMA_60531_folding [cell envelope] => r 1508 1 rvs complex [cytoplasm]. r_1508_1_rvs_complex_formation, no gene assigned.
- KLMA_30093_folding [cell envelope] => r 1508 2 fwd complex [cytoplasm]. r_1508_2_fwd_complex_formation, no gene assigned.
- KLMA_30093_folding [cell envelope] => r 1508 2 rvs complex [cytoplasm]. r_1508_2_rvs_complex_formation, no gene assigned.
- KLMA_20592_folding [cell envelope] => r 1508 3 fwd complex [cytoplasm]. r_1508_3_fwd_complex_formation, no gene assigned.
- KLMA_20592_folding [cell envelope] => r 1508 3 rvs complex [cytoplasm]. r_1508_3_rvs_complex_formation, no gene assigned.
- KLMA_80068_folding [cell envelope] => r 1508 5 fwd complex [cytoplasm]. r_1508_5_fwd_complex_formation, no gene assigned.
- KLMA_80068_folding [cell envelope] => r 1508 5 rvs complex [cytoplasm]. r_1508_5_rvs_complex_formation, no gene assigned.
- KLMA_60074_folding [cell envelope] => r 1559 13 complex [cytoplasm]. r_1559_13_complex_formation, no gene assigned.
- KLMA_10394_folding [cell envelope] => r 1559 14 complex [cytoplasm]. r_1559_14_complex_formation, no gene assigned.
- KLMA_10071_folding [cell envelope] => r 1559 15 complex [cytoplasm]. r_1559_15_complex_formation, no gene assigned.
- KLMA_80054_folding [cell envelope] => r 1559 16 complex [cytoplasm]. r_1559_16_complex_formation, no gene assigned.
- KLMA_30073_folding [cell envelope] => r 1559 19 complex [cytoplasm]. r_1559_19_complex_formation, no gene assigned.
- KLMA_50232_folding [cell envelope] => r 1559 22 complex [cytoplasm]. r_1559_22_complex_formation, no gene assigned.
- KLMA_10532_folding [cell envelope] => r 1559 25 complex [cytoplasm]. r_1559_25_complex_formation, no gene assigned.
- KLMA_40123_folding [cell envelope] => r 1559 8 complex [cytoplasm]. r_1559_8_complex_formation, no gene assigned.
- KLMA_60074_folding [cell envelope] => r 1560 13 complex [cytoplasm]. r_1560_13_complex_formation, no gene assigned.
- KLMA_10394_folding [cell envelope] => r 1560 14 complex [cytoplasm]. r_1560_14_complex_formation, no gene assigned.
- KLMA_10071_folding [cell envelope] => r 1560 15 complex [cytoplasm]. r_1560_15_complex_formation, no gene assigned.
- KLMA_80054_folding [cell envelope] => r 1560 16 complex [cytoplasm]. r_1560_16_complex_formation, no gene assigned.
- KLMA_30073_folding [cell envelope] => r 1560 19 complex [cytoplasm]. r_1560_19_complex_formation, no gene assigned.
- KLMA_50232_folding [cell envelope] => r 1560 22 complex [cytoplasm]. r_1560_22_complex_formation, no gene assigned.
- KLMA_10532_folding [cell envelope] => r 1560 25 complex [cytoplasm]. r_1560_25_complex_formation, no gene assigned.
- KLMA_40123_folding [cell envelope] => r 1560 8 complex [cytoplasm]. r_1560_8_complex_formation, no gene assigned.
- KLMA_50362_folding [cell envelope] => r 1562 10 fwd complex [cytoplasm]. r_1562_10_fwd_complex_formation, no gene assigned.
- KLMA_50362_folding [cell envelope] => r 1562 10 rvs complex [cytoplasm]. r_1562_10_rvs_complex_formation, no gene assigned.
- KLMA_20580_folding [cell envelope] => r 1562 12 fwd complex [cytoplasm]. r_1562_12_fwd_complex_formation, no gene assigned.
- KLMA_20580_folding [cell envelope] => r 1562 12 rvs complex [cytoplasm]. r_1562_12_rvs_complex_formation, no gene assigned.
- KLMA_50363_folding [cell envelope] => r 1562 19 fwd complex [cytoplasm]. r_1562_19_fwd_complex_formation, no gene assigned.
- KLMA_50363_folding [cell envelope] => r 1562 19 rvs complex [cytoplasm]. r_1562_19_rvs_complex_formation, no gene assigned.
- KLMA_40096_folding [cell envelope] => r 1562 24 fwd complex [cytoplasm]. r_1562_24_fwd_complex_formation, no gene assigned.
- KLMA_40096_folding [cell envelope] => r 1562 24 rvs complex [cytoplasm]. r_1562_24_rvs_complex_formation, no gene assigned.
- KLMA_20544_folding [cell envelope] => r 1562 25 fwd complex [cytoplasm]. r_1562_25_fwd_complex_formation, no gene assigned.
- KLMA_20544_folding [cell envelope] => r 1562 25 rvs complex [cytoplasm]. r_1562_25_rvs_complex_formation, no gene assigned.
- KLMA_80389_folding [cell envelope] => r 1562 5 fwd complex [cytoplasm]. r_1562_5_fwd_complex_formation, no gene assigned.
- KLMA_80389_folding [cell envelope] => r 1562 5 rvs complex [cytoplasm]. r_1562_5_rvs_complex_formation, no gene assigned.
- KLMA_50360_folding [cell envelope] => r 1562 8 fwd complex [cytoplasm]. r_1562_8_fwd_complex_formation, no gene assigned.
- KLMA_50360_folding [cell envelope] => r 1562 8 rvs complex [cytoplasm]. r_1562_8_rvs_complex_formation, no gene assigned.
- KLMA_50361_folding [cell envelope] => r 1562 9 fwd complex [cytoplasm]. r_1562_9_fwd_complex_formation, no gene assigned.
- KLMA_50361_folding [cell envelope] => r 1562 9 rvs complex [cytoplasm]. r_1562_9_rvs_complex_formation, no gene assigned.
- KLMA_50362_folding [cell envelope] => r 1568 10 fwd complex [cytoplasm]. r_1568_10_fwd_complex_formation, no gene assigned.
- KLMA_50362_folding [cell envelope] => r 1568 10 rvs complex [cytoplasm]. r_1568_10_rvs_complex_formation, no gene assigned.
- KLMA_20580_folding [cell envelope] => r 1568 12 fwd complex [cytoplasm]. r_1568_12_fwd_complex_formation, no gene assigned.
- KLMA_20580_folding [cell envelope] => r 1568 12 rvs complex [cytoplasm]. r_1568_12_rvs_complex_formation, no gene assigned.
- KLMA_50363_folding [cell envelope] => r 1568 19 fwd complex [cytoplasm]. r_1568_19_fwd_complex_formation, no gene assigned.
- KLMA_50363_folding [cell envelope] => r 1568 19 rvs complex [cytoplasm]. r_1568_19_rvs_complex_formation, no gene assigned.
- KLMA_10545_folding [cell envelope] => r 1568 1 fwd complex [cytoplasm]. r_1568_1_fwd_complex_formation, no gene assigned.
- KLMA_10545_folding [cell envelope] => r 1568 1 rvs complex [cytoplasm]. r_1568_1_rvs_complex_formation, no gene assigned.
- KLMA_50364_folding [cell envelope] => r 1568 20 fwd complex [cytoplasm]. r_1568_20_fwd_complex_formation, no gene assigned.
- KLMA_50364_folding [cell envelope] => r 1568 20 rvs complex [cytoplasm]. r_1568_20_rvs_complex_formation, no gene assigned.
- KLMA_40096_folding [cell envelope] => r 1568 24 fwd complex [cytoplasm]. r_1568_24_fwd_complex_formation, no gene assigned.
- KLMA_40096_folding [cell envelope] => r 1568 24 rvs complex [cytoplasm]. r_1568_24_rvs_complex_formation, no gene assigned.
- KLMA_20544_folding [cell envelope] => r 1568 25 fwd complex [cytoplasm]. r_1568_25_fwd_complex_formation, no gene assigned.
- KLMA_20544_folding [cell envelope] => r 1568 25 rvs complex [cytoplasm]. r_1568_25_rvs_complex_formation, no gene assigned.
- KLMA_10546_folding [cell envelope] => r 1568 2 fwd complex [cytoplasm]. r_1568_2_fwd_complex_formation, no gene assigned.
- KLMA_10546_folding [cell envelope] => r 1568 2 rvs complex [cytoplasm]. r_1568_2_rvs_complex_formation, no gene assigned.
- KLMA_10547_folding [cell envelope] => r 1568 3 fwd complex [cytoplasm]. r_1568_3_fwd_complex_formation, no gene assigned.
- KLMA_10547_folding [cell envelope] => r 1568 3 rvs complex [cytoplasm]. r_1568_3_rvs_complex_formation, no gene assigned.
- KLMA_50032_folding [cell envelope] => r 1568 4 fwd complex [cytoplasm]. r_1568_4_fwd_complex_formation, no gene assigned.
- KLMA_50032_folding [cell envelope] => r 1568 4 rvs complex [cytoplasm]. r_1568_4_rvs_complex_formation, no gene assigned.
- KLMA_80389_folding [cell envelope] => r 1568 5 fwd complex [cytoplasm]. r_1568_5_fwd_complex_formation, no gene assigned.
- KLMA_80389_folding [cell envelope] => r 1568 5 rvs complex [cytoplasm]. r_1568_5_rvs_complex_formation, no gene assigned.
- KLMA_50360_folding [cell envelope] => r 1568 8 fwd complex [cytoplasm]. r_1568_8_fwd_complex_formation, no gene assigned.
- KLMA_50360_folding [cell envelope] => r 1568 8 rvs complex [cytoplasm]. r_1568_8_rvs_complex_formation, no gene assigned.
- KLMA_50361_folding [cell envelope] => r 1568 9 fwd complex [cytoplasm]. r_1568_9_fwd_complex_formation, no gene assigned.
- KLMA_50361_folding [cell envelope] => r 1568 9 rvs complex [cytoplasm]. r_1568_9_rvs_complex_formation, no gene assigned.
- KLMA_50362_folding [cell envelope] => r 1569 10 fwd complex [cytoplasm]. r_1569_10_fwd_complex_formation, no gene assigned.
- KLMA_50362_folding [cell envelope] => r 1569 10 rvs complex [cytoplasm]. r_1569_10_rvs_complex_formation, no gene assigned.
- KLMA_20580_folding [cell envelope] => r 1569 12 fwd complex [cytoplasm]. r_1569_12_fwd_complex_formation, no gene assigned.
- KLMA_20580_folding [cell envelope] => r 1569 12 rvs complex [cytoplasm]. r_1569_12_rvs_complex_formation, no gene assigned.
- KLMA_50363_folding [cell envelope] => r 1569 19 fwd complex [cytoplasm]. r_1569_19_fwd_complex_formation, no gene assigned.
- KLMA_50363_folding [cell envelope] => r 1569 19 rvs complex [cytoplasm]. r_1569_19_rvs_complex_formation, no gene assigned.
- KLMA_10545_folding [cell envelope] => r 1569 1 fwd complex [cytoplasm]. r_1569_1_fwd_complex_formation, no gene assigned.
- KLMA_10545_folding [cell envelope] => r 1569 1 rvs complex [cytoplasm]. r_1569_1_rvs_complex_formation, no gene assigned.
- KLMA_50364_folding [cell envelope] => r 1569 20 fwd complex [cytoplasm]. r_1569_20_fwd_complex_formation, no gene assigned.
- KLMA_50364_folding [cell envelope] => r 1569 20 rvs complex [cytoplasm]. r_1569_20_rvs_complex_formation, no gene assigned.
- KLMA_40096_folding [cell envelope] => r 1569 24 fwd complex [cytoplasm]. r_1569_24_fwd_complex_formation, no gene assigned.
- KLMA_40096_folding [cell envelope] => r 1569 24 rvs complex [cytoplasm]. r_1569_24_rvs_complex_formation, no gene assigned.
- KLMA_20544_folding [cell envelope] => r 1569 25 fwd complex [cytoplasm]. r_1569_25_fwd_complex_formation, no gene assigned.
- KLMA_20544_folding [cell envelope] => r 1569 25 rvs complex [cytoplasm]. r_1569_25_rvs_complex_formation, no gene assigned.
- KLMA_10546_folding [cell envelope] => r 1569 2 fwd complex [cytoplasm]. r_1569_2_fwd_complex_formation, no gene assigned.
- KLMA_10546_folding [cell envelope] => r 1569 2 rvs complex [cytoplasm]. r_1569_2_rvs_complex_formation, no gene assigned.
- KLMA_10547_folding [cell envelope] => r 1569 3 fwd complex [cytoplasm]. r_1569_3_fwd_complex_formation, no gene assigned.
- KLMA_10547_folding [cell envelope] => r 1569 3 rvs complex [cytoplasm]. r_1569_3_rvs_complex_formation, no gene assigned.
- KLMA_50032_folding [cell envelope] => r 1569 4 fwd complex [cytoplasm]. r_1569_4_fwd_complex_formation, no gene assigned.
- KLMA_50032_folding [cell envelope] => r 1569 4 rvs complex [cytoplasm]. r_1569_4_rvs_complex_formation, no gene assigned.
- KLMA_80389_folding [cell envelope] => r 1569 5 fwd complex [cytoplasm]. r_1569_5_fwd_complex_formation, no gene assigned.
- KLMA_80389_folding [cell envelope] => r 1569 5 rvs complex [cytoplasm]. r_1569_5_rvs_complex_formation, no gene assigned.
- KLMA_80273_folding [cell envelope] => r 1569 7 fwd complex [cytoplasm]. r_1569_7_fwd_complex_formation, no gene assigned.
- KLMA_80273_folding [cell envelope] => r 1569 7 rvs complex [cytoplasm]. r_1569_7_rvs_complex_formation, no gene assigned.
- KLMA_50360_folding [cell envelope] => r 1569 8 fwd complex [cytoplasm]. r_1569_8_fwd_complex_formation, no gene assigned.
- KLMA_50360_folding [cell envelope] => r 1569 8 rvs complex [cytoplasm]. r_1569_8_rvs_complex_formation, no gene assigned.
- KLMA_50361_folding [cell envelope] => r 1569 9 fwd complex [cytoplasm]. r_1569_9_fwd_complex_formation, no gene assigned.
- KLMA_50361_folding [cell envelope] => r 1569 9 rvs complex [cytoplasm]. r_1569_9_rvs_complex_formation, no gene assigned.
- KLMA_70001_folding [cell envelope] => r 1584 10 fwd complex [cytoplasm]. r_1584_10_fwd_complex_formation, no gene assigned.
- KLMA_70001_folding [cell envelope] => r 1584 10 rvs complex [cytoplasm]. r_1584_10_rvs_complex_formation, no gene assigned.
- KLMA_20151_folding [cell envelope] => r 1584 12 fwd complex [cytoplasm]. r_1584_12_fwd_complex_formation, no gene assigned.
- KLMA_20151_folding [cell envelope] => r 1584 12 rvs complex [cytoplasm]. r_1584_12_rvs_complex_formation, no gene assigned.
- KLMA_40084_folding [cell envelope] => r 1584 13 fwd complex [cytoplasm]. r_1584_13_fwd_complex_formation, no gene assigned.